Metabolic pathways - Escherichia coli UM146 (part 9 of 10)
KEGG pathway elu01100
Organism: Escherichia coli UM146 (Prokaryotes > Bacteria > Enterobacteria > Escherichia)
Projected from a reference pathway through KEGG orthologs, so not all of it need apply to this organism.

Further reactions
Tetrahydrobiopterin <=> 7,8-Dihydrobiopterin. Tetrahydrobiopterin + NADP+ <=> 7,8-Dihydrobiopterin + NADPH + H+ (R11765, EC 1.5.1.3). Catalysed by dihydrofolate reductase: folA.
O-Acetyl-L-serine <=> S-Sulfo-L-cysteine. O-Acetyl-L-serine + Thiosulfate <=> S-Sulfo-L-cysteine + Acetate (R03132, EC 2.5.1.144). Catalysed by S-sulfo-L-cysteine synthase (O-acetyl-L-serine-dependent): cysM (UM146_04520).
Naringenin <=> Naringenin 7-O-beta-D-glucoside. Naringenin 7-O-beta-D-glucoside + H2O <=> Naringenin + beta-D-Glucose (R13081, EC 3.2.1.21). Catalysed by beta-glucosidase: UM146_06125.
N-Acetylneuraminate <=> N-Acetyl-D-mannosamine. N-Acetylneuraminate <=> N-Acetyl-D-mannosamine + Pyruvate (R01811, EC 4.1.3.3). Catalysed by N-acetylneuraminate lyase: UM146_00280.
(S)-4-Hydroxymandelonitrile <=> Dhurrin. Dhurrin + H2O <=> (S)-4-Hydroxymandelonitrile + beta-D-Glucose (R10035, EC 3.2.1.21). Catalysed by beta-glucosidase: UM146_06125.
Reduced FMN <=> FMN. Reduced FMN + NADP+ <=> FMN + NADPH + H+ (R05706, EC 1.5.1.38). Catalysed by FMN reductase: UM146_12855.
Reduced FMN <=> Prenylated FMNH2. Dimethylallyl phosphate + Reduced FMN <=> Prenylated FMNH2 + Orthophosphate (R11225, EC 2.5.1.129). Catalysed by flavin prenyltransferase: UM146_05255.
L-Ribulose 5-phosphate <=> L-Ribulose. ATP + L-Ribulose <=> ADP + L-Ribulose 5-phosphate (R02439, EC 2.7.1.16). Catalysed by L-ribulokinase: UM146_23100.
S-(Hydroxymethyl)glutathione <=> S-Formylglutathione. S-(Hydroxymethyl)glutathione + NAD+ <=> S-Formylglutathione + NADH + H+ (R06983, EC 1.1.1.284). Catalysed by S-(hydroxymethyl)glutathione dehydrogenase / alcohol dehydrogenase: UM146_15565.
S-Formylglutathione <=> Formate. S-Formylglutathione + H2O <=> Formate + Glutathione (R00527, EC 3.1.2.12). Catalysed by S-formylglutathione hydrolase: UM146_06020, UM146_15570.
Trimethylamine <=> Trimethylamine N-oxide. Trimethylamine + 2 Ferricytochrome c + H2O <=> Trimethylamine N-oxide + 2 Ferrocytochrome c + 2 H+ (R02560, EC 1.7.2.3). Catalysed by trimethylamine-N-oxide reductase (cytochrome c): UM146_12625; trimethylamine-N-oxide reductase (cytochrome c): UM146_07795.
Molybdoenzyme molybdenum cofactor <=> Guanylyl molybdenum cofactor. Molybdoenzyme molybdenum cofactor + GTP <=> Guanylyl molybdenum cofactor + Diphosphate (R11581, EC 2.7.7.77). Catalysed by molybdenum cofactor guanylyltransferase: mobA (UM146_19515).
Molybdoenzyme molybdenum cofactor <=> Cytidylyl molybdenum cofactor. Molybdoenzyme molybdenum cofactor + CTP <=> Cytidylyl molybdenum cofactor + Diphosphate (R11582, EC 2.7.7.76). Catalysed by molybdenum cofactor cytidylyltransferase: UM146_02135.
Ureidoacrylate <=> Aminoacrylate. Ureidoacrylate + H2O <=> Aminoacrylate + Carbamate (R09980, EC 3.5.1.110). Catalysed by ureidoacrylate peracid hydrolase: UM146_12555.
5-Oxoproline <=> L-Glutamate. ATP + 5-Oxoproline + 2 H2O <=> ADP + Orthophosphate + L-Glutamate (R00251, EC 3.5.2.9). Catalysed by 5-oxoprolinase (ATP-hydrolysing) subunit A: UM146_14040; 5-oxoprolinase (ATP-hydrolysing) subunit B: UM146_14050; 5-oxoprolinase (ATP-hydrolysing) subunit C: UM146_14045.
Propanoate <=> Propanoyl-CoA. ATP + Propanoate + CoA <=> AMP + Diphosphate + Propanoyl-CoA (R00925, EC 6.2.1.1, 6.2.1.17). Catalysed by acetyl-CoA synthetase: UM146_20540; propionyl-CoA synthetase: prpE (UM146_15610).
Propanoate <=> Propanoyl-CoA. Acetyl-CoA + Propanoate <=> Acetate + Propanoyl-CoA (R00928, EC 2.8.3.1). Catalysed by propionate CoA-transferase: UM146_20380, UM146_21290.
Propanoate <=> Propanoyl phosphate. ATP + Propanoate <=> ADP + Propanoyl phosphate (R01353, EC 2.7.2.1, 2.7.2.15). Catalysed by acetate kinase: UM146_05330; propionate kinase: UM146_00755.
D-Galactosamine 6-phosphate <=> D-Tagatose 6-phosphate. D-Galactosamine 6-phosphate + H2O <=> D-Tagatose 6-phosphate + Ammonia (R08365, EC 3.5.99.-). Catalysed by D-galactosamine 6-phosphate deaminase/isomerase: UM146_00670, UM146_12405.
D-Tagatose 6-phosphate <=> D-Tagatose 1,6-bisphosphate. D-Tagatose 6-phosphate + ATP <=> D-Tagatose 1,6-bisphosphate + ADP (R03236, EC 2.7.1.11). Catalysed by 6-phosphofructokinase 1: UM146_19810; 6-phosphofructokinase 2: UM146_08530.
D-Tagatose 1,6-bisphosphate <=> D-Glyceraldehyde 3-phosphate. D-Tagatose 1,6-bisphosphate <=> Glycerone phosphate + D-Glyceraldehyde 3-phosphate (R01069, EC 4.1.2.40). Catalysed by tagatose 1,6-diphosphate aldolase GatY/KbaY: gatY (UM146_00095), kbaY (UM146_00665), gatY (UM146_06310), gatY (UM146_17570); D-tagatose-1,6-bisphosphate aldolase subunit GatZ/KbaZ: UM146_00700, UM146_06315.
D-Tagatose 6-phosphate <=> D-Tagatose 1,6-bisphosphate. CTP + D-Tagatose 6-phosphate <=> CDP + D-Tagatose 1,6-bisphosphate (R03237, EC 2.7.1.11). Catalysed by 6-phosphofructokinase 1: UM146_19810; 6-phosphofructokinase 2: UM146_08530.
D-Tagatose 6-phosphate <=> D-Tagatose 1,6-bisphosphate. UTP + D-Tagatose 6-phosphate <=> UDP + D-Tagatose 1,6-bisphosphate (R03238, EC 2.7.1.11). Catalysed by 6-phosphofructokinase 1: UM146_19810; 6-phosphofructokinase 2: UM146_08530.
D-Tagatose 6-phosphate <=> D-Tagatose 1,6-bisphosphate. ITP + D-Tagatose 6-phosphate <=> IDP + D-Tagatose 1,6-bisphosphate (R03239, EC 2.7.1.11). Catalysed by 6-phosphofructokinase 1: UM146_19810; 6-phosphofructokinase 2: UM146_08530.
myo-Inositol 4-phosphate <=> myo-Inositol. myo-Inositol 4-phosphate + H2O <=> myo-Inositol + Orthophosphate (R01186, EC 3.1.3.25). Catalysed by myo-inositol-1(or 4)-monophosphatase: UM146_04035.
Glycerone <=> Glycerone phosphate. Phosphoenolpyruvate + Glycerone <=> Pyruvate + Glycerone phosphate (R01012, EC 2.7.1.121). Catalysed by phosphoenolpyruvate---glycerone phosphotransferase subunit DhaK: UM146_11060, UM146_22325; phosphoenolpyruvate---glycerone phosphotransferase subunit DhaL: UM146_11065, UM146_22320; phosphoenolpyruvate---glycerone phosphotransferase subunit DhaM: UM146_11070.
Glycerone <=> Glycerol. Glycerol + NAD+ <=> Glycerone + NADH + H+ (R01034, EC 1.1.1.6). Catalysed by glycerol dehydrogenase: gldA (UM146_19985), gldA (UM146_22330).
4-Aminobutyraldehyde <=> 4-Aminobutanoate. 4-Aminobutyraldehyde + NAD+ + H2O <=> 4-Aminobutanoate + NADH + H+ (R02549, EC 1.2.1.19). Catalysed by aminobutyraldehyde dehydrogenase: UM146_09805.
Putrescine <=> N-Acetylputrescine. Acetyl-CoA + Putrescine <=> CoA + N-Acetylputrescine (R01154, EC 2.3.1.57). Catalysed by diamine N-acetyltransferase: UM146_09250.
Putrescine <=> 4-Aminobutyraldehyde. Putrescine + 2-Oxoglutarate <=> 4-Aminobutyraldehyde + L-Glutamate (R01155, EC 2.6.1.82). Catalysed by putrescine aminotransferase: UM146_00940.
3,4-Dihydroxymandelaldehyde <=> 3,4-Dihydroxyphenylethyleneglycol. 3,4-Dihydroxyphenylethyleneglycol + NAD+ <=> 3,4-Dihydroxymandelaldehyde + NADH + H+ (R04880, EC 1.1.1.1). Catalysed by S-(hydroxymethyl)glutathione dehydrogenase / alcohol dehydrogenase: UM146_15565; acetaldehyde dehydrogenase / alcohol dehydrogenase: UM146_10870; alcohol dehydrogenase, propanol-preferring: UM146_09640; alcohol dehydrogenase: UM146_18110.
Creatinine <=> N-Methylhydantoin. Creatinine + H2O <=> N-Methylhydantoin + Ammonia (R02922, EC 3.5.4.21). Catalysed by cytosine/creatinine deaminase: UM146_15600.
L-Glutamate 5-semialdehyde <=> L-Glutamate. L-Glutamate 5-semialdehyde + NAD+ + H2O <=> L-Glutamate + NADH + H+ (R00245, EC 1.2.1.88). Catalysed by RHH-type transcriptional regulator, proline utilization regulon repressor / proline dehydrogenase / delta 1-pyrroline-5-carboxylate dehydrogenase: putA.
3'-Phosphoadenylyl sulfate <=> Adenylyl sulfate. 3'-Phosphoadenylyl sulfate + H2O <=> Adenylyl sulfate + Orthophosphate (R00508, EC 3.1.3.7). Catalysed by 3'(2'), 5'-bisphosphate nucleotidase: UM146_21355.
D-Tagatose <=> D-Tagatose 6-phosphate. ATP + D-Tagatose <=> ADP + D-Tagatose 6-phosphate (R02927, EC 2.7.1.101). Catalysed by tagatose kinase: UM146_00085.
Galactitol <=> Galactitol 1-phosphate. Galactitol + Protein N(pi)-phospho-L-histidine <=> Galactitol 1-phosphate + Protein histidine (R05570, EC 2.7.1.200). Catalysed by galactitol PTS system EIIA component: UM146_06320, UM146_17545; galactitol PTS system EIIB component: UM146_06325, UM146_17550; galactitol PTS system EIIC component: UM146_06330, UM146_17555.
Galactitol 1-phosphate <=> D-Tagatose 6-phosphate. Galactitol 1-phosphate + NAD+ <=> D-Tagatose 6-phosphate + NADH + H+ (R05571, EC 1.1.1.251). Catalysed by galactitol-1-phosphate 5-dehydrogenase: UM146_06335.
D-Galactose <=> D-Tagatose (R13545, EC 5.3.1.4). Catalysed by L-arabinose isomerase: UM146_23095.
Lactose <=> alpha-D-Glucose + D-Galactose. Lactose + H2O <=> alpha-D-Glucose + D-Galactose (R01678, EC 3.2.1.23). Catalysed by beta-galactosidase: lacZ (UM146_15585); evolved beta-galactosidase subunit alpha: ebgA (UM146_00925); evolved beta-galactosidase subunit beta: ebgC (UM146_00920).
Raffinose <=> Sucrose. Raffinose + H2O <=> D-Galactose + Sucrose (R01103, EC 3.2.1.22). Catalysed by alpha-galactosidase: UM146_20835.
Melibiose <=> D-Glucose. Melibiose + H2O <=> D-Galactose + D-Glucose (R01101, EC 3.2.1.22). Catalysed by alpha-galactosidase: UM146_20835.
D-Gal alpha 1->6D-Gal alpha 1->6D-Glucose <=> D-Galactose. D-Gal alpha 1->6D-Gal alpha 1->6D-Glucose + H2O <=> D-Galactose + Melibiose (R05549, EC 3.2.1.22). Catalysed by alpha-galactosidase: UM146_20835.
Raffinose <=> Stachyose. Stachyose + H2O <=> Raffinose + D-Galactose (R03634, EC 3.2.1.22). Catalysed by alpha-galactosidase: UM146_20835.
sn-Glycerol 3-phosphate <=> Glycerone phosphate. sn-Glycerol 3-phosphate + NAD+ <=> Glycerone phosphate + NADH + H+ (R00842, EC 1.1.1.94). Catalysed by glycerol-3-phosphate dehydrogenase (NAD(P)+): gpsA (UM146_18205).
sn-Glycerol 3-phosphate <=> Glycerone phosphate. sn-Glycerol 3-phosphate + NADP+ <=> Glycerone phosphate + NADPH + H+ (R00844, EC 1.1.1.94). Catalysed by glycerol-3-phosphate dehydrogenase (NAD(P)+): gpsA.
sn-Glycerol 3-phosphate <=> Glycerol. ATP + Glycerol <=> ADP + sn-Glycerol 3-phosphate (R00847, EC 2.7.1.30). Catalysed by glycerol kinase: glpK (UM146_19860).
sn-Glycerol 3-phosphate <=> Glycerone phosphate. sn-Glycerol 3-phosphate + FAD <=> Glycerone phosphate + FADH2 (R00848, EC 1.1.5.3). Catalysed by glycerol-3-phosphate dehydrogenase: glpA (UM146_05605), glpD (UM146_17185); glycerol-3-phosphate dehydrogenase subunit B: UM146_05600; glycerol-3-phosphate dehydrogenase subunit C: glpC (UM146_05595).
sn-Glycerol 3-phosphate <=> 1-Acyl-sn-glycerol 3-phosphate. Acyl phosphate + sn-Glycerol 3-phosphate <=> 1-Acyl-sn-glycerol 3-phosphate + Orthophosphate (R12241, EC 2.3.1.275). Catalysed by acyl phosphate:glycerol-3-phosphate acyltransferase: UM146_01005.
1-Organyl-2-lyso-sn-glycero-3-phosphocholine <=> 1-Radyl-2-acyl-sn-glycero-3-phosphocholine. 1-Radyl-2-acyl-sn-glycero-3-phosphocholine + H2O <=> 1-Organyl-2-lyso-sn-glycero-3-phosphocholine + Carboxylate (R07387, EC 3.1.1.4). Catalysed by phospholipase A1/A2: UM146_19240.
1,2-Diacyl-sn-glycerol <=> Phosphatidate. ATP + 1,2-Diacyl-sn-glycerol <=> ADP + Phosphatidate (R02240, EC 2.7.1.107). Catalysed by diacylglycerol kinase (ATP): UM146_20325.
N-Acetyl-D-glucosamine 6-phosphate <=> D-Glucosamine 6-phosphate. N-Acetyl-D-glucosamine 6-phosphate + H2O <=> D-Glucosamine 6-phosphate + Acetate (R02059, EC 3.5.1.25). Catalysed by N-acetylglucosamine-6-phosphate deacetylase: nagA (UM146_14220).
N-Acetyl-D-glucosamine 6-phosphate <=> N-Acetyl-D-mannosamine 6-phosphate (R02087, EC 5.1.3.9). Catalysed by N-acylglucosamine-6-phosphate 2-epimerase: UM146_00290.
N-Acetyl-D-glucosamine 6-phosphate <=> N-Acetylmuramic acid 6-phosphate. (R)-Lactate + N-Acetyl-D-glucosamine 6-phosphate <=> N-Acetylmuramic acid 6-phosphate + H2O (R08555, EC 4.2.1.126). Catalysed by N-acetylmuramic acid 6-phosphate etherase: murQ (UM146_04490).
Ethylene glycol <=> Glycolaldehyde. Ethylene glycol + NAD+ <=> Glycolaldehyde + NADH + H+ (R01781, EC 1.1.1.77). Catalysed by lactaldehyde reductase: UM146_02570.
Phytic acid <=> Inositol 1,2,3,5,6-pentakisphosphate. Phytic acid + H2O <=> Inositol 1,2,3,5,6-pentakisphosphate + Orthophosphate (R03372, EC 3.1.3.26). Catalysed by 4-phytase / acid phosphatase: UM146_12675.
Lactosylceramide <=> Globotriaosylceramide. H2O + Globotriaosylceramide <=> D-Galactose + Lactosylceramide (R05961, EC 3.2.1.22). Catalysed by alpha-galactosidase: UM146_20835.
5-Dehydro-4-deoxy-D-glucuronate <=> (4S)-4,6-Dihydroxy-2,5-dioxohexanoate (R04383, EC 5.3.1.17). Catalysed by 4-deoxy-L-threo-5-hexosulose-uronate ketol-isomerase: UM146_02210.
Ethanolamine <=> Acetaldehyde. Ethanolamine <=> Acetaldehyde + Ammonia (R00749, EC 4.3.1.7). Catalysed by ethanolamine ammonia-lyase large subunit: UM146_04425; ethanolamine ammonia-lyase small subunit: UM146_04430; ethanolamine utilization protein EutA: eutA (UM146_04420).
CDP-diacylglycerol <=> Phosphatidylglycerophosphate. CDP-diacylglycerol + sn-Glycerol 3-phosphate <=> CMP + Phosphatidylglycerophosphate (R01801, EC 2.7.8.5). Catalysed by CDP-diacylglycerol---glycerol-3-phosphate 3-phosphatidyltransferase: UM146_07620.
Phosphatidylglycerophosphate <=> Phosphatidylglycerol. Phosphatidylglycerophosphate + H2O <=> Phosphatidylglycerol + Orthophosphate (R02029, EC 3.1.3.27). Catalysed by phosphatidylglycerophosphatase A: UM146_15270; phosphatidylglycerophosphatase B: UM146_10380.
Cardiolipin <=> Phosphatidylglycerol. 2 Phosphatidylglycerol <=> Cardiolipin + Glycerol (R07390, EC 2.7.8.-). Catalysed by cardiolipin synthase A/B: cls (UM146_10825), UM146_13700.
Cardiolipin <=> Phosphatidylglycerol. Phosphatidylglycerol + Phosphatidylethanolamine <=> Cardiolipin + Ethanolamine (R11062, EC 2.7.8.-). Catalysed by cardiolipin synthase C: UM146_12095.
D-Glucose 6-phosphate <=> D-Glucose. ATP + D-Glucose <=> ADP + D-Glucose 6-phosphate (R00299, EC 2.7.1.2). Catalysed by glucokinase: glk.
D-Glucose 6-phosphate <=> D-Fructose 6-phosphate (R00771, EC 5.3.1.9). Catalysed by glucose-6-phosphate isomerase: pgi.
Lactosylceramide <=> Glucosylceramide. Lactosylceramide + H2O <=> Glucosylceramide + D-Galactose (R03355, EC 3.2.1.23). Catalysed by beta-galactosidase: lacZ.
Glutathione <=> Cys-Gly. Glutathione + H2O <=> Cys-Gly + L-Glutamate (R00494, EC 3.4.19.13). Catalysed by gamma-glutamyltranspeptidase / glutathione hydrolase: ggt (UM146_17325).
Cys-Gly <=> Glycine + L-Cysteine. Cys-Gly + H2O <=> L-Cysteine + Glycine (R00899, EC 3.4.11.1, 3.4.11.2, 3.4.11.23, 3.4.13.-). Catalysed by leucyl aminopeptidase: UM146_21560; aminopeptidase N: pepN (UM146_12885); dipeptidase D: UM146_16030; PepB aminopeptidase: UM146_04085.
Glutathione <=> (5-L-Glutamyl)-L-amino acid. Glutathione + L-Amino acid <=> Cys-Gly + (5-L-Glutamyl)-L-amino acid (R01262, EC 2.3.2.2). Catalysed by gamma-glutamyltranspeptidase / glutathione hydrolase: ggt.
Glutathione <=> R-S-Glutathione. RX + Glutathione <=> Halide + R-S-Glutathione (R03522, EC 2.5.1.18). Catalysed by glutathione S-transferase: UM146_05305, UM146_08975, UM146_13460.
R-S-Glutathione <=> R-S-Cysteinylglycine. R-S-Glutathione + H2O <=> R-S-Cysteinylglycine + L-Glutamate (R03916, EC 2.3.2.2). Catalysed by gamma-glutamyltranspeptidase / glutathione hydrolase: ggt.
R-S-Cysteinylglycine <=> S-Substituted L-cysteine. R-S-Cysteinylglycine + H2O <=> S-Substituted L-cysteine + Glycine (R04951, EC 3.4.11.1, 3.4.11.2, 3.4.11.23, 3.4.13.-). Catalysed by leucyl aminopeptidase: UM146_21560; aminopeptidase N: pepN; dipeptidase D: UM146_16030; PepB aminopeptidase: UM146_04085.
Glutathione disulfide <=> Glutathione. 2 Glutathione + NADP+ <=> Glutathione disulfide + NADPH + H+ (R00115, EC 1.8.1.7). Catalysed by glutathione reductase (NADPH): UM146_17635.
Glutathione <=> 5-Oxoproline + Cys-Gly. Glutathione <=> Cys-Gly + 5-Oxoproline (R11861, EC 4.3.2.7). Catalysed by glutathione-specific gamma-glutamylcyclotransferase: UM146_10965.
Glutathione disulfide <=> Glutathione. Hydrogen peroxide + 2 Glutathione <=> Glutathione disulfide + 2 H2O (R00274, EC 1.11.1.9). Catalysed by glutathione peroxidase: btuE (UM146_08600).
L-Fucose <=> L-Fuculose (R03163, EC 5.3.1.25, 5.3.1.3). Catalysed by L-fucose/D-arabinose isomerase: fucI (UM146_02555).
L-Fuculose <=> L-Fuculose 1-phosphate. ATP + L-Fuculose <=> ADP + L-Fuculose 1-phosphate (R03241, EC 2.7.1.51). Catalysed by L-fuculokinase: UM146_02550.
L-Fuculose 1-phosphate <=> Glycerone phosphate. L-Fuculose 1-phosphate <=> Glycerone phosphate + (S)-Lactaldehyde (R02262, EC 4.1.2.17). Catalysed by L-fuculose-phosphate aldolase: UM146_02565.
(R,R)-Tartaric acid <=> Oxaloacetate. (R,R)-Tartaric acid <=> Oxaloacetate + H2O (R00339, EC 4.2.1.32). Catalysed by L(+)-tartrate dehydratase alpha subunit: UM146_00995; L(+)-tartrate dehydratase beta subunit: UM146_00990.
4-Hydroxy-2-oxoglutarate <=> Glyoxylate. 4-Hydroxy-2-oxoglutarate <=> Pyruvate + Glyoxylate (R00470, EC 4.1.3.42). Catalysed by 2-dehydro-3-deoxyphosphogluconate aldolase / (4S)-4-hydroxy-2-oxoglutarate aldolase: UM146_07905.
L-Asparagine <=> L-Aspartate. ATP + L-Aspartate + Ammonia <=> AMP + Diphosphate + L-Asparagine (R00483, EC 6.3.1.1). Catalysed by aspartate--ammonia ligase: UM146_18910.
L-Asparagine <=> L-Aspartate. L-Asparagine + H2O <=> L-Aspartate + Ammonia (R00485, EC 3.5.1.1). Catalysed by L-asparaginase: ansB (UM146_01730), ansA (UM146_08310); L-asparaginase / beta-aspartyl-peptidase: UM146_13510.
L-Asparagine <=> L-Aspartate. ATP + L-Aspartate + L-Glutamine + H2O <=> AMP + Diphosphate + L-Asparagine + L-Glutamate (R00578, EC 6.3.5.4). Catalysed by asparagine synthase (glutamine-hydrolysing): asnB (UM146_14235).
ITP <=> IDP. ITP + H2O <=> IDP + Orthophosphate (R00719, EC 3.6.1.73). Catalysed by inosine/xanthosine triphosphatase: UM146_22740.
ITP <=> IMP. ITP + H2O <=> IMP + Diphosphate (R00720, EC 3.6.1.66). Catalysed by XTP/dITP diphosphohydrolase: UM146_01745; nucleoside triphosphate diphosphatase: mazG.
ITP <=> IDP. ATP + IDP <=> ADP + ITP (R00722, EC 2.7.4.6). Catalysed by nucleoside-diphosphate kinase: ndk.
Ethanol <=> Acetaldehyde. Ethanol + NADP+ <=> Acetaldehyde + NADPH + H+ (R00746, EC 1.1.1.2). Catalysed by alcohol/geraniol dehydrogenase (NADP+): UM146_21605; alcohol dehydrogenase (NADP+): UM146_15655.
Ethanol <=> Acetaldehyde. Ethanol + NAD+ <=> Acetaldehyde + NADH + H+ (R00754, EC 1.1.1.1). Catalysed by S-(hydroxymethyl)glutathione dehydrogenase / alcohol dehydrogenase: UM146_15565; alcohol dehydrogenase: UM146_04410; acetaldehyde dehydrogenase / alcohol dehydrogenase: UM146_10870; alcohol dehydrogenase, propanol-preferring: UM146_09640; alcohol dehydrogenase: UM146_18110.
D-Sorbitol <=> D-Fructose. D-Sorbitol + NAD+ <=> D-Fructose + NADH + H+ (R00875, EC 1.1.1.14). Catalysed by L-iditol 2-dehydrogenase: UM146_08275.
D-Ribose <=> D-Ribose 5-phosphate. ATP + D-Ribose <=> ADP + D-Ribose 5-phosphate (R01051, EC 2.7.1.15). Catalysed by ribokinase: UM146_18950.
ADP-ribose <=> D-Ribose 5-phosphate. ADP-ribose + H2O <=> AMP + D-Ribose 5-phosphate (R01054, EC 3.6.1.13, 3.6.1.-). Catalysed by ADP-ribose diphosphatase: nudF (UM146_01135); ADP compounds hydrolase: nudE (UM146_17040).
Butanal <=> Butanoyl-CoA. Butanal + CoA + NAD+ <=> Butanoyl-CoA + NADH + H+ (R01172, EC 1.2.1.10). Catalysed by acetaldehyde dehydrogenase (acetylating): UM146_22060; acetaldehyde dehydrogenase / alcohol dehydrogenase: UM146_10870.
2-Oxosuccinamate <=> Oxaloacetate. 2-Oxosuccinamate + H2O <=> Oxaloacetate + Ammonia (R00348, EC 3.5.1.3). Catalysed by omega-amidase: UM146_16110.
Phenyllactate <=> Phenylpyruvate. Phenyllactate + NAD+ <=> Phenylpyruvate + NADH + H+ (R01370, EC 1.1.1.237). Catalysed by hydroxycarboxylate dehydrogenase B: UM146_13640.
Phenyllactate <=> Phenylpyruvate. Phenyllactate + NADP+ <=> Phenylpyruvate + NADPH + H+ (R01371, EC 1.1.1.237). Catalysed by hydroxycarboxylate dehydrogenase B: UM146_13640.
Acyl-[acyl-carrier protein] <=> trans-2,3-Dehydroacyl-[acyl-carrier protein]. Acyl-[acyl-carrier protein] + NADP+ <=> trans-2,3-Dehydroacyl-[acyl-carrier protein] + NADPH + H+ (R01404, EC 1.3.1.10). Catalysed by enoyl-[acyl-carrier protein] reductase I: UM146_10320.
5-Methylcytosine <=> Thymine. 5-Methylcytosine + H2O <=> Thymine + Ammonia (R01411, EC 3.5.4.1). Catalysed by cytosine/creatinine deaminase: UM146_15600.
D-Xylose <=> D-Xylulose (R01432, EC 5.3.1.5). Catalysed by xylose isomerase: UM146_17995.
Cob(I)alamin <=> Cobamide coenzyme. ATP + Cob(I)alamin <=> Triphosphate + Cobamide coenzyme (R01492, EC 2.5.1.154, 2.5.1.17). Catalysed by ethanolamine utilization cobalamin adenosyltransferase: UM146_04380; cob(I)alamin adenosyltransferase: UM146_10435.
Deoxycytidine <=> dCMP. dCMP + H2O <=> Deoxycytidine + Orthophosphate (R01664, EC 3.1.3.5, 3.1.3.89, 3.1.3.-). Catalysed by 5'-nucleotidase: UM146_14230; 5'/3'-nucleotidase: surE; 5'-nucleotidase: UM146_03330; 5'-deoxynucleotidase: UM146_05360; pyrimidine 5'-nucleotidase: UM146_22620; 5'-nucleotidase / UDP-sugar diphosphatase: ushA.
Butanoic acid <=> Butanoyl-CoA. Butanoyl-CoA + Acetate <=> Butanoic acid + Acetyl-CoA (R01179, EC 2.8.3.8). Catalysed by acetate CoA/acetoacetate CoA-transferase alpha subunit: UM146_05695; acetate CoA/acetoacetate CoA-transferase beta subunit: UM146_05690; acetate CoA-transferase: UM146_08680.
Pyridoxal <=> Pyridoxine. Pyridoxine + NADP+ <=> Pyridoxal + NADPH + H+ (R01708, EC 1.1.1.65). Catalysed by pyridoxine 4-dehydrogenase: UM146_09970.
Pyridoxal <=> Pyridoxamine. Pyridoxamine + H2O + Oxygen <=> Pyridoxal + Ammonia + Hydrogen peroxide (R01710, EC 1.4.3.5). Catalysed by pyridoxamine 5'-phosphate oxidase: UM146_08960.
Pyridoxal <=> Pyridoxine. Pyridoxine + Oxygen <=> Pyridoxal + Hydrogen peroxide (R01711, EC 1.4.3.5). Catalysed by pyridoxamine 5'-phosphate oxidase: UM146_08960.
(R)-S-Lactoylglutathione <=> (R)-Lactate. (R)-S-Lactoylglutathione + H2O <=> Glutathione + (R)-Lactate (R01736, EC 3.1.2.6). Catalysed by hydroxyacylglutathione hydrolase: UM146_12915, UM146_16265.
2-Keto-D-gluconic acid <=> D-Gluconic acid. D-Gluconic acid + NADP+ <=> 2-Keto-D-gluconic acid + NADPH + H+ (R01739, EC 1.1.1.215). Catalysed by glyoxylate/hydroxypyruvate/2-ketogluconate reductase: UM146_17935.
O-Acetyl-L-homoserine <=> L-Homoserine. Acetyl-CoA + L-Homoserine <=> CoA + O-Acetyl-L-homoserine (R01776, EC 2.3.1.31). Catalysed by homoserine O-succinyltransferase/O-acetyltransferase: UM146_20125.
Quinate <=> 3-Dehydroquinate. Quinate + NAD+ <=> 3-Dehydroquinate + NADH + H+ (R01872, EC 1.1.1.282). Catalysed by quinate/shikimate dehydrogenase: UM146_08690.
Glutathionylspermidine <=> Spermidine + Glutathione. ATP + Glutathione + Spermidine <=> ADP + Orthophosphate + Glutathionylspermidine (R01917, EC 6.3.1.8). Catalysed by glutathionylspermidine amidase/synthetase: UM146_01415.
Glutathionylspermidine <=> Spermidine + Glutathione. Glutathionylspermidine + H2O <=> Glutathione + Spermidine (R01918, EC 3.5.1.78). Catalysed by glutathionylspermidine amidase/synthetase: UM146_01415.
O-Acetyl-L-homoserine <=> L-Homocysteine. O-Acetyl-L-homoserine + Thiosulfate + Thioredoxin + H+ <=> L-Homocysteine + Sulfite + Thioredoxin disulfide + Acetate (R02026). Catalysed by cystathionine gamma-synthase: UM146_19935.
Mannitol <=> D-Mannitol 1-phosphate. D-Mannitol 1-phosphate + H2O <=> Mannitol + Orthophosphate (R02167, EC 3.1.3.22). Catalysed by mannitol-1-/sugar-/sorbitol-6-phosphatase: UM146_05350; mannitol-1-/sugar-/sorbitol-6-/2-deoxyglucose-6-phosphatase: UM146_08510.
D-Mannitol 1-phosphate <=> D-Fructose 6-phosphate. D-Mannitol 1-phosphate + NAD+ <=> D-Fructose 6-phosphate + NADH + H+ (R00758, EC 1.1.1.17). Catalysed by mannitol-1-phosphate 5-dehydrogenase: UM146_18145.
Propane-1,2-diol <=> (S)-Lactaldehyde. Propane-1,2-diol + NAD+ <=> (S)-Lactaldehyde + NADH + H+ (R02257, EC 1.1.1.77). Catalysed by lactaldehyde reductase: UM146_02570.
(S)-Lactaldehyde <=> (S)-Lactate. (S)-Lactaldehyde + NAD+ + H2O <=> (S)-Lactate + NADH + H+ (R01446, EC 1.2.1.22). Catalysed by lactaldehyde dehydrogenase / glycolaldehyde dehydrogenase: UM146_09930.
(S)-Lactaldehyde <=> Methylglyoxal. (S)-Lactaldehyde + NAD+ <=> Methylglyoxal + NADH + H+ (R10715, EC 1.1.1.6). Catalysed by glycerol dehydrogenase: gldA.
Arachidonate <=> Phosphatidylcholine. Phosphatidylcholine + H2O <=> 1-Acyl-sn-glycero-3-phosphocholine + Arachidonate (R01317, EC 3.1.1.4). Catalysed by phospholipase A1/A2: UM146_19240.
Nicotinamide-beta-riboside <=> Nicotinamide. Nicotinamide-beta-riboside + Orthophosphate <=> Nicotinamide + alpha-D-Ribose 1-phosphate (R02294, EC 2.4.2.1). Catalysed by purine-nucleoside phosphorylase: UM146_04590; purine-nucleoside phosphorylase: deoD.
Nicotinamide-beta-riboside <=> Nicotinamide D-ribonucleotide. Nicotinamide D-ribonucleotide + H2O <=> Nicotinamide-beta-riboside + Orthophosphate (R02323, EC 3.1.3.5). Catalysed by 5'-nucleotidase: UM146_14230; 5'/3'-nucleotidase: surE; 5'-nucleotidase / UDP-sugar diphosphatase: ushA.
Nicotinamide D-ribonucleotide <=> NAD+. NAD+ + H2O <=> AMP + Nicotinamide D-ribonucleotide (R00103, EC 3.6.1.22, 3.6.1.9). Catalysed by NAD+ diphosphatase: nudC; nucleoside triphosphate diphosphatase: mazG.
Nicotinamide D-ribonucleotide <=> NAD+. ATP + Nicotinamide D-ribonucleotide <=> Diphosphate + NAD+ (R00137, EC 2.7.7.1, 2.7.7.18). Catalysed by nicotinate-nucleotide adenylyltransferase: nadD; HTH-type transcriptional regulator, transcriptional repressor of NAD biosynthesis genes: UM146_20405, UM146_22710.
Nicotinamide D-ribonucleotide <=> Nicotinate D-ribonucleotide. Nicotinamide D-ribonucleotide + H2O <=> Nicotinate D-ribonucleotide + Ammonia (R02322, EC 3.5.1.42). Catalysed by nicotinamide-nucleotide amidase: UM146_03090.
Nicotinamide-beta-riboside <=> Nicotinamide D-ribonucleotide. ATP + Nicotinamide-beta-riboside <=> ADP + Nicotinamide D-ribonucleotide (R02324, EC 2.7.1.22). Catalysed by HTH-type transcriptional regulator, transcriptional repressor of NAD biosynthesis genes: UM146_20405, UM146_22710.
L-Rhamnose <=> L-Rhamnulose (R02437, EC 5.3.1.14). Catalysed by L-rhamnose isomerase: UM146_19740.
L-Rhamnulose <=> L-Rhamnulose 1-phosphate. ATP + L-Rhamnulose <=> ADP + L-Rhamnulose 1-phosphate (R03014, EC 2.7.1.5). Catalysed by rhamnulokinase: rhaB.
L-Rhamnulose 1-phosphate <=> Glycerone phosphate. L-Rhamnulose 1-phosphate <=> Glycerone phosphate + (S)-Lactaldehyde (R02263, EC 4.1.2.19). Catalysed by rhamnulose-1-phosphate aldolase: UM146_19735.
L-Rhamnonate <=> 2-Dehydro-3-deoxy-L-rhamnonate. L-Rhamnonate <=> 2-Dehydro-3-deoxy-L-rhamnonate + H2O (R03774, EC 4.2.1.90). Catalysed by L-rhamnonate dehydratase: UM146_05565.
2-Dehydro-3-deoxy-L-rhamnonate <=> (S)-Lactaldehyde. 2-Dehydro-3-deoxy-L-rhamnonate <=> (S)-Lactaldehyde + Pyruvate (R02261, EC 4.1.2.53). Catalysed by 2-dehydro-3-deoxy-L-rhamnonate aldolase: UM146_05575.
Deoxycytidine <=> Deoxyuridine. Deoxycytidine + H2O <=> Deoxyuridine + Ammonia (R02485, EC 3.5.4.5). Catalysed by cytidine deaminase: UM146_06075.
Deoxyuridine <=> dUMP. ATP + Deoxyuridine <=> ADP + dUMP (R02099, EC 2.7.1.21). Catalysed by thymidine kinase: UM146_10880.
